Aminosugar metabolism in Acinetobacter baumannii Naval 18
Subsystem of AGORA2 Acinetobacter baumannii Naval 18, a genome-scale metabolic model of Acinetobacter baumannii Naval 18, version 2.01. It holds 9 reactions and 12 genes.

1. Glutamine-Fructose-6-Phosphate Transaminase (GF6PTA), EC 2.6.1.16
   D-Fructose 6-phosphate + L-glutamine -> D-Glucosamine 6-phosphate + L-glutamate  (cytosol)
   Genes: 903897.3.962.peg

2. UDP-N-Acetylglucosamine Diphosphorylase (UAGDP), EC 2.7.7.23
   N-Acetyl-D-glucosamine 1-phosphate + proton + UTP -> Diphosphate + UDP-N-acetyl-alpha-D-glucosamine(2-)  (cytosol)
   Genes: 903897.3.963_5_4.peg

3. UDP-N-acetylglucosamine 2-epimerase (UAG2E), EC 5.1.3.14
   UDP-N-acetyl-alpha-D-glucosamine(2-) <-> UDP-N-acetyl-D-mannosamine  (cytosol)
   Genes: Acinetobacter_baumannii_Naval_18__.RAST.CDS.3251 or Acinetobacter_baumannii_Naval_18__.RAST.CDS.2935 or Acinetobacter_baumannii_Naval_18__.RAST.CDS.3268

4. UDP-N-acetyl-D-glucosamine 2-epimerase (Hydrolysis) (UAG2EMA), EC 3.2.1.183, 5.1.3.14, 5.1.3.7
   Water + UDP-N-acetyl-alpha-D-glucosamine(2-) <-> N-acetyl-D-mannosamine + proton + UDP  (cytosol)
   Genes: Acinetobacter_baumannii_Naval_18__.RAST.CDS.3268 or Acinetobacter_baumannii_Naval_18__.RAST.CDS.2935 or Acinetobacter_baumannii_Naval_18__.RAST.CDS.3251

5. N-acetylneuraminate synthase (ACNAMS), EC 2.5.1.56, 4.1.3.19
   N-acetyl-D-mannosamine + Water + Phosphoenolpyruvate -> N-acetylneuraminate + hydrogenphosphate  (cytosol)
   Genes: Acinetobacter_baumannii_Naval_18__.RAST.CDS.3252

6. CMP Sialic Acid Synthase (CMPSAS), EC 2.7.7.43
   N-acetylneuraminate + CTP -> CMP-N-acetyl-beta-neuraminate(2-) + Diphosphate  (cytosol)
   Genes: Acinetobacter_baumannii_Naval_18__.RAST.CDS.3255

7. UDP-N-Acetylglucosamine 4-Epimerase (UAG4E), EC 5.1.3.7
   UDP-N-acetyl-alpha-D-glucosamine(2-) <-> UDP-N-acetyl-D-galactosamine(2-)  (cytosol)
   Genes: Acinetobacter_baumannii_Naval_18__.RAST.CDS.3270 or Acinetobacter_baumannii_Naval_18__.RAST.CDS.2184 or Acinetobacter_baumannii_Naval_18__.RAST.CDS.3277

8. UDP-N-acetylglucosamine acyltransferase (UAGAAT), EC 2.3.1.129
   (R)-3-Hydroxytetradecanoyl-[acyl-carrier protein] + UDP-N-acetyl-alpha-D-glucosamine(2-) <-> acyl carrier protein + UDP-3-O-(3-hydroxytetradecanoyl)-N-acetylglucosamine  (cytosol)
   Genes: Acinetobacter_baumannii_Naval_18__.RAST.CDS.2159

9. UDP-N-acetylglucosamine 1-carboxyvinyltransferase (EC 2.5.1.7) (UAGCVT_r)
   Phosphoenolpyruvate + UDP-N-acetyl-alpha-D-glucosamine(2-) <-> hydrogenphosphate + UDP-N-acetyl-3-O-(1-carboxyvinyl)-D-glucosamine  (cytosol)
   Genes: Acinetobacter_baumannii_Naval_18__.RAST.CDS.3882

Genes: Acinetobacter_baumannii_Naval_18__.RAST.CDS.3252, Acinetobacter_baumannii_Naval_18__.RAST.CDS.3255, 903897.3.962.peg, Acinetobacter_baumannii_Naval_18__.RAST.CDS.3251, Acinetobacter_baumannii_Naval_18__.RAST.CDS.2935, Acinetobacter_baumannii_Naval_18__.RAST.CDS.3268, Acinetobacter_baumannii_Naval_18__.RAST.CDS.3270, Acinetobacter_baumannii_Naval_18__.RAST.CDS.2184, Acinetobacter_baumannii_Naval_18__.RAST.CDS.3277, Acinetobacter_baumannii_Naval_18__.RAST.CDS.2159, Acinetobacter_baumannii_Naval_18__.RAST.CDS.3882, 903897.3.963_5_4.peg